One subsystem of akk_GCF_018847015.1 (Zhangjyfree/fast-mic-manuscript), a genome-scale metabolic model of an organism or community that the file does not name: 15 reactions and 4 genes.

reaction | equation | compartment | EC | gene rule | PMID
L-Leucine:2-oxoglutarate aminotransferase | 2-Oxoglutarate + L-Leucine <-> L-Glutamate + 4MOP | cytosol | 2.6.1.42 | - | -
L-Valine:2-oxoglutarate aminotransferase | 2-Oxoglutarate + L-Valine <-> L-Glutamate + 3-Methyl-2-oxobutanoate | cytosol | 2.6.1.42 | - | -
L-Isoleucine:2-oxoglutarate aminotransferase | 2-Oxoglutarate + L-Isoleucine <-> L-Glutamate + 3MOP | cytosol | 2.6.1.42 | - | -
2,3-Dihydroxy-3-methylbutanoate hydro-lyase | 2,3-Dihydroxy-isovalerate -> H2O + 3-Methyl-2-oxobutanoate | cytosol | 4.2.1.9 | NZ_CP072018_1_1285 | -
(R)-2,3-Dihydroxy-3-methylbutanoate hydro-lyase | (2R)-2,3-dihydroxy-3-methylbutanoate -> H2O + 3-Methyl-2-oxobutanoate | cytosol | 4.2.1.9 | NZ_CP072018_1_1285 | -
pyruvate:pyruvate acetaldehydetransferase (decarboxylating) | H+ + 2 Pyruvate -> CO2 + ALCTT | cytosol | 2.2.1.6 | NZ_CP072018_1_91 | -
2-Acetolactate pyruvate-lyase (carboxylating) | ALCTT + TPP <-> Pyruvate + 2-Hydroxyethyl-ThPP | cytosol | 2.2.1.6 | NZ_CP072018_1_91 | -
pyruvate:thiamin diphosphate acetaldehydetransferase (decarboxylating) | H+ + Pyruvate + TPP -> CO2 + 2-Hydroxyethyl-ThPP | cytosol | 2.2.1.6 | NZ_CP072018_1_894 and NZ_CP072018_1_91 | -
(S)-2-Aceto-2-hydroxybutanoate pyruvate-lyase (carboxylating) | 2-Hydroxyethyl-ThPP + 2-Oxobutyrate <-> TPP + 2-Aceto-2-hydroxybutanoate | cytosol | 2.2.1.6 | NZ_CP072018_1_91 | -
(S)-2-Acetolactate pyruvate-lyase (carboxylating) | TPP + (2S)-2-hydroxy-2-methyl-3-oxobutanoate <-> Pyruvate + 2-Hydroxyethyl-ThPP | cytosol | 2.2.1.6 | NZ_CP072018_1_91 | -
pyruvate:2-oxobutanoate acetaldehydetransferase (decarboxylating) | H+ + Pyruvate + 2-Oxobutyrate -> CO2 + 2-Aceto-2-hydroxybutanoate | cytosol | 2.2.1.6 | NZ_CP072018_1_91 | -
ketol-acid reductoisomerase (2-Acetolactate) | H+ + NADPH + 2-Aceto-2-hydroxybutanoate <-> NADP + 2,3-Dihydroxy-3-methylvalerate | cytosol | 1.1.1.86 | NZ_CP072018_1_1601 | -
(R)-2,3-Dihydroxy-3-methylpentanoate hydro-lyase | 2,3-Dihydroxy-3-methylvalerate -> H2O + 3MOP | cytosol | 4.2.1.9 | NZ_CP072018_1_1285 | -
dihydroxy-acid dehydratase (2,3-dihydroxy-3-methylpentanoate) | 2,3-Dihydroxy-3-methylvalerate -> H2O + (R)-2-Oxo-3-methylpentanoate | cytosol | 4.2.1.9 | NZ_CP072018_1_1285 | -
pyruvate:pyruvate acetaldehydetransferase (decarboxylating) | H+ + 2 Pyruvate -> CO2 + (2S)-2-hydroxy-2-methyl-3-oxobutanoate | cytosol | 2.2.1.6 | NZ_CP072018_1_91 | -

Genes: NZ_CP072018_1_91, NZ_CP072018_1_894, NZ_CP072018_1_1285, NZ_CP072018_1_1601

Subsystem: L-isoleucine biosynthesis IV